D-Alanine metabolism in Borrelia afzelii HLJ01
Subsystem of Path2Models BMID000000142692, a genome-scale metabolic model of Borrelia afzelii HLJ01. It holds 2 reactions and 2 genes.
The model assigns no subsystems; reactions are grouped by the KEGG pathway of their KEGG reaction, so a group may be only a fragment of its pathway. Arrows are two-way because the pipeline did not curate directions.

1. D-alanine:D-alanine ligase (ADP-forming) (MNXR614_i), EC 6.3.2.4
   H(+) + D-alanyl-D-alanine + ADP + phosphate <=> 2 D-alanine zwitterion + ATP  (intracellular)
   Genes: BafHLJ01_0209

2. alanine racemase (MNXR626_i), EC 5.1.1.1
   D-alanine zwitterion <=> L-alanine zwitterion  (intracellular)
   Genes: BafHLJ01_0164

Genes: BafHLJ01_0209, BafHLJ01_0164